AGORA2 Streptococcus mutans T4: Arginine and proline metabolism
Organism: Streptococcus mutans T4
21 reactions and 23 genes.

1. acetylglutamate kinase, EC 2.7.2.8
   N-acetyl-L-glutamate(2-) + ATP → N-acetyl-L-gamma-glutamyl phosphate(3-) + ADP  (cytosol)
   Genes: 857132.3.842_19_1.peg
   MetaNetX MNXR382

2. acetylornithine transaminase, EC 2.6.1.11
   N(2)-acetyl-L-ornithine + 2-Oxoglutarate ⇌ 2-acetamido-5-oxopentanoate + L-glutamate  (cytosol)
   Genes: 857132.3.841_7.peg
   MetaNetX MNXR30610

3. glutamate 5-kinase, EC 2.7.2.11
   ATP + L-glutamate → ADP + L-Glutamate 5-phosphate  (cytosol)
   Genes: 857132.3.21.peg
   MetaNetX MNXR32778

4. Glutamate-5-semialdehyde dehydrogenase, reversible, EC 1.2.1.41
   L-Glutamate 5-phosphate + H+ + NADPH ⇌ L-Glutamate 5-semialdehyde + NADP+ + phosphate  (cytosol)
   Genes: 857132.3.22.peg
   MetaNetX MNXR2454

5. Adenosylmethionine Decarboxylase, EC 4.1.1.50
   S-Adenosyl-L-methionine + H+ → S-Adenosylmethioninamine + CO2  (cytosol)
   Rhea 15984; KEGG R00178; MetaNetX MNXR95455

6. Agmantine deiminase, EC 3.5.3.12
   agmatinium(2+) + H2O → N-Carbamoylputrescine + Ammonium  (cytosol)
   Genes: SMU63_RS03990 or WP_002284096.1
   MetaNetX MNXR81576

7. amidase, EC 3.5.1.4
   4-Guanidinobutanamide + H2O → 4-Guanidinobutanoate + Ammonium  (cytosol)
   Genes: SMU63_RS09080
   MetaNetX MNXR81677

8. L-Arginine:glycine amidinotransferase
   4-Aminobutanoate + L-arginine ⇌ 4-Guanidinobutanoate + Ornithine  (cytosol)
   Genes: SMU63_RS03695

9. amidase, EC 3.5.1.4
   H2O + 2-Phenylacetamide → Ammonium + phenylacetate  (cytosol)
   Genes: SMU63_RS09080
   MetaNetX MNXR81678

10. amidase, EC 3.5.1.4
   Acetamide + H2O → Acetate + Ammonium  (cytosol)
   Genes: SMU63_RS09080
   MetaNetX MNXR81680

11. amidase, EC 3.5.1.4
   Acrylamide + H2O → acrylate + Ammonium  (cytosol)
   Genes: SMU63_RS09080
   MetaNetX MNXR81681

12. Carbamate kinase, EC 2.7.2.2
   ATP + CO2 + Ammonium ⇌ ADP + Carbamoyl phosphate + 2 H+  (cytosol)
   Genes: arcC [WP_002262730.1] or SMU63_RS03995
   MetaNetX MNXR81878

13. N-acetylornithine carbamoyltransferase, EC 2.1.3.9
   N(2)-acetyl-L-ornithine + Carbamoyl phosphate → N-Acetyl-L-citrulline + phosphate  (cytosol)
   Genes: SMU63_RS05240 or WP_002266699.1
   MetaNetX MNXR8742

14. L-Erythro-4-Hydroxyglutamate:2-Oxoglutarate Aminotransferase, EC 2.6.1.1
   2-Oxoglutarate + erythro-4-hydroxy-L-glutamate(1-) → 4-hydroxy-2-oxoglutarate(2-) + L-glutamate  (cytosol)
   Genes: SMU63_RS05790 or SMU63_RS05455 or WP_002284136.1 or SMU63_RS02380
   MetaNetX MNXR33771

15. gamma-glutamyl-gamma aminobutyric acid dehydrogenase, EC 1.2.1.-
   gamma-glutamyl-gamma-butyraldehyde + H2O + NADP+ ⇌ gamma-glutamyl-gamma aminobutyric acid + 2 H+ + NADPH  (cytosol)
   Genes: SMU63_RS01100 or I6L88_RS04405 [WP_002263802.1]
   MetaNetX MNXR2598

16. Gamma-glutamyl-gamma aminobutyric acid dehydrogenase, NAD, EC 1.2.1.-
   gamma-glutamyl-gamma-butyraldehyde + H2O + NAD+ ⇌ gamma-glutamyl-gamma aminobutyric acid + 2 H+ + NADH  (cytosol)
   Genes: SMU63_RS01100 or I6L88_RS04405 [WP_002263802.1]
   MetaNetX MNXR85589

17. methylthioadenosine nucleosidase, EC 3.2.2.16
   5-Methylthioadenosine + H2O → 5-Methylthio-D-ribose + Adenine  (cytosol)
   Genes: SMU63_RS02170 and SMU63_RS02170
   MetaNetX MNXR3638

18. L-ProlineNADP+ 5-oxidoreductase, EC 1.5.1.2
   NADP+ + L-proline ⇌ 1-Pyrroline-5-carboxylate + 2 H+ + NADPH  (cytosol)
   Genes: SMU63_RS00520 or proC [WP_002267840.1]
   MetaNetX MNXR7299

19. L-ProlineNAD+ 5-Oxidoreductase, EC 1.5.1.2, 1.5.99.8
   NAD+ + L-proline → 1-Pyrroline-5-carboxylate + 2 H+ + NADH  (cytosol)
   Genes: proC [WP_002267840.1] or SMU63_RS00520
   Rhea 14108; KEGG R01248; MetaNetX MNXR102303

20. Spermidine:putrescine 4-aminobutyltransferase
   Putrescine + Spermidine ⇌ trimethylenediaminium + Homospermidine  (cytosol)
   Genes: I6L88_RS01385 [WP_002268067.1] or SMU63_RS08495

21. Putrescine:putrescine 4-aminobutyltransferase (ammonia-forming)
   2 Putrescine ⇌ Homospermidine + Ammonium  (cytosol)
   Genes: I6L88_RS01385 [WP_002268067.1] or SMU63_RS08495

Genes: 857132.3.842_19_1.peg, SMU63_RS05240, WP_002266699.1, 857132.3.841_7.peg, SMU63_RS03990, WP_002284096.1, SMU63_RS09080, SMU63_RS03695, arcC, SMU63_RS03995, SMU63_RS05790, SMU63_RS05455, WP_002284136.1, SMU63_RS02380, 857132.3.22.peg, SMU63_RS01100, I6L88_RS04405, 857132.3.21.peg, SMU63_RS02170, SMU63_RS00520, proC, I6L88_RS01385, SMU63_RS08495